Carbon fixation pathways in prokaryotes in Deferribacter desulfuricans (strain DSM 14783 / JCM 11476 / NBRC 101012 / SSM1)
Subsystem of Path2Models BMID000000142019, a genome-scale metabolic model of Deferribacter desulfuricans (strain DSM 14783 / JCM 11476 / NBRC 101012 / SSM1). It holds 31 reactions and 77 genes.
The model assigns no subsystems; reactions are grouped by the KEGG pathway of their KEGG reaction, so a group may be only a fragment of its pathway. Arrows are two-way because the pipeline did not curate directions.

reaction | equation | compartment | EC | gene rule | PMID
Succinate:CoA ligase (ADP-forming) | ADP + phosphate + succinyl-CoA(5-) ⇌ CoA + succinate(2-) + ATP | intracellular | 6.2.1.4, 6.2.1.5 | DEFDS_0920 or DEFDS_0921 | -
Succinate:(acceptor) oxidoreductase | H(+) + succinate(2-) + FAD ⇌ H(+) + FADH2 + fumarate(2-) | intracellular | 1.3.5.1, 1.3.99.1 | DEFDS_0685 or DEFDS_0686 or DEFDS_0687 or DEFDS_0688 | -
(S)-malate hydro-lyase (fumarate-forming) | H2O + fumarate(2-) ⇌ (S)-malate | intracellular | 4.2.1.2 | DEFDS_0234 or DEFDS_0915 or DEFDS_0916 or MetaCyc_GJ90_240_MONOMER or MetaCyc_GJ90_907_MONOMER or MetaCyc_GJ90_908_MONOMER | -
(S)-malate:NAD+ oxidoreductase | H(+) + NADH(2-) + oxaloacetate ⇌ NAD(+) + (S)-malate | intracellular | 1.1.1.299, 1.1.1.37, 1.1.1.38 | DEFDS_0919 or MetaCyc_GJ90_911_MONOMER | -
succinyl-CoA:malate CoA-transferase | succinyl-CoA(5-) + (S)-malate ⇌ (S)-malyl-CoA + succinate(2-) | intracellular | 2.8.3.- | DEFDS_0920 or DEFDS_0921 | -
(3S)-3-carboxy-3-hydroxypropanoyl-CoA glyoxylate-lyase (acetyl-CoA-forming) | acetyl-CoA(4-) + glyoxylate ⇌ (S)-malyl-CoA | intracellular | 4.1.3.24 | - | -
(S)-3-Hydroxybutanoyl-CoA:NAD+ oxidoreductase | H(+) + NADH(2-) + acetoacetyl-CoA(4-) ⇌ (S)-3-hydroxybutanoyl-CoA(4-) + NAD(+) | intracellular | 1.1.1.157, 1.1.1.211, 1.1.1.35 | DEFDS_1467 or DEFDS_1836 | -
(S)-3-Hydroxybutanoyl-CoA hydro-lyase | H2O + crotonoyl-CoA(4-) ⇌ (S)-3-hydroxybutanoyl-CoA(4-) | intracellular | 4.2.1.-, 4.2.1.116, 4.2.1.17, 4.2.1.55 | DEFDS_1835 or MetaCyc_GJ90_327_MONOMER or MetaCyc_GJ90_328_MONOMER or MetaCyc_GJ90_2071_MONOMER or MetaCyc_GJ90_2073_MONOMER | -
5-methyltetrahydrofolate:NAD+ oxidoreductase | H(+) + NADH(2-) + (6R)-5,10-methylenetetrahydrofolate ⇌ 5-methyltetrahydrofolate(2-) + NAD(+) | intracellular | 1.5.1.20 | DEFDS_1143 or MetaCyc_GJ90_1133_MONOMER | -
isocitrate hydro-lyase (cis-aconitate-forming) | H2O + cis-aconitate(3-) ⇌ isocitrate(3-) | intracellular | 4.2.1.3 | DEFDS_0679 or DEFDS_0917 | -
Isocitrate:NADP+ oxidoreductase (decarboxylating) | CO(2) + 2-oxoglutarate + NADPH ⇌ NADP(+) + isocitrate(3-) | intracellular | 1.1.1.42 | DEFDS_0918 | -
5,10-methylenetetrahydrofolate:NADP+ oxidoreductase | (6R)-5,10-methylenetetrahydrofolate + NADP(+) ⇌ (6R)-5,10-methenyltetrahydrofolate + NADPH | intracellular | 1.5.1.5 | DEFDS_0005 or MetaCyc_GJ90_5_MONOMER | -
5,10-Methenyltetrahydrofolate 5-hydrolase (decyclizing) | H2O + (6R)-5,10-methenyltetrahydrofolate ⇌ H(+) + 10-formyltetrahydrofolate(2-) | intracellular | 3.5.4.9, 6.3.4.3 | DEFDS_0005 or MetaCyc_GJ90_5_MONOMER | -
Formate:tetrahydrofolate ligase (ADP-forming) | ATP + formate + (6S)-5,6,7,8-tetrahydrofolate ⇌ 10-formyltetrahydrofolate(2-) + ADP + phosphate | intracellular | 3.5.4.9, 6.3.4.3 | DEFDS_0168 or DEFDS_1187 or MetaCyc_GJ90_5_MONOMER | -
formate:NADP+ oxidoreductase | formate + NADP(+) ⇌ CO(2) + NADPH | intracellular | 1.2.1.2, 1.2.1.43 | DEFDS_1613 or DEFDS_1260 or DEFDS_1329 or DEFDS_1330 or DEFDS_1331 | -
2-oxoglutarate:ferredoxin oxidoreductase (decarboxylating) | 2 H(+) + CO(2) + 2 reduced ferredoxin + succinyl-CoA(5-) ⇌ CoA + 2 oxidized ferredoxin + 2-oxoglutarate | intracellular | 1.2.7.3 | DEFDS_0633 or DEFDS_0634 or DEFDS_0635 or DEFDS_0636 or DEFDS_0804 or DEFDS_0805 or DEFDS_0922 or DEFDS_0923 or DEFDS_0924 or DEFDS_0925 or DEFDS_1513 | -
pyruvate:ferredoxin 2-oxidoreductase (CoA-acetylating) | H(+) + CO(2) + reduced ferredoxin + acetyl-CoA(4-) ⇌ CoA + oxidized ferredoxin + pyruvate | intracellular | 1.2.7.-, 1.2.7.1 | DEFDS_0568 or DEFDS_1513 or DEFDS_2103 or MetaCyc_GJ90_554_MONOMER | -
Pyruvate:carbon-dioxide ligase (ADP-forming) | pyruvate + ATP + bicarbonate ⇌ H(+) + oxaloacetate + ADP + phosphate | intracellular | 6.4.1.1 | DEFDS_1275 or MetaCyc_GJ90_1267_MONOMER | -
acetyl-CoA:oxaloacetate C-acetyltransferase [(pro-S)-carboxymethyl-forming, ADP-phosphorylating] | CoA + citrate + ATP ⇌ acetyl-CoA(4-) + oxaloacetate + ADP + phosphate | intracellular | 2.3.3.8, 4.1.3.6 | DEFDS_0814 | -
Acetate:CoA ligase (AMP-forming) | diphosphate(3-) + AMP + acetyl-CoA(4-) ⇌ CoA + acetate + ATP | intracellular | 6.2.1.1 | DEFDS_0854 or DEFDS_2074 or MetaCyc_GJ90_2069_MONOMER or MetaCyc_GJ90_847_MONOMER | -
ATP:acetate phosphotransferase | acetyl phosphate(2-) + ADP ⇌ acetate + ATP | intracellular | 2.7.2.1, 2.7.2.15 | DEFDS_1816 or MetaCyc_GJ90_1810_MONOMER | -
Acetyl-CoA:acetyl-CoA C-acetyltransferase | CoA + acetoacetyl-CoA(4-) ⇌ 2 acetyl-CoA(4-) | intracellular | 2.3.1.16, 2.3.1.9 | DEFDS_1837 or DEFDS_1929 | -
acetyl-CoA:phosphate acetyltransferase | CoA + acetyl phosphate(2-) ⇌ acetyl-CoA(4-) + phosphate | intracellular | 2.3.1.8 | DEFDS_1815 or MetaCyc_GJ90_1809_MONOMER | -
Acetyl-CoA:carbon-dioxide ligase (ADP-forming) | H(+) + malonyl-CoA(5-) + ADP + phosphate ⇌ acetyl-CoA(4-) + ATP + bicarbonate | intracellular | 6.4.1.2 | DEFDS_0456 or DEFDS_0457 or DEFDS_0579 or DEFDS_1173 or DEFDS_1227 | -
Propanoyl-CoA:carbon-dioxide ligase (ADP-forming) | H(+) + (S)-methylmalonyl-CoA(5-) + ADP + phosphate ⇌ ATP + bicarbonate + propionyl-CoA(4-) | intracellular | 6.4.1.3 | DEFDS_1228 | -
phosphate:oxaloacetate carboxy-lyase (adding phosphate;phosphoenolpyruvate-forming) | H(+) + oxaloacetate + phosphate ⇌ CO(2) + H2O + phosphoenolpyruvate | intracellular | 4.1.1.31 | DEFDS_1461 | -
ATP:pyruvate,phosphate phosphotransferase | pyruvate + ATP + phosphate ⇌ H(+) + diphosphate(3-) + AMP + phosphoenolpyruvate | intracellular | 2.7.9.1 | DEFDS_0235 or MetaCyc_GJ90_241_MONOMER | -
ATP:pyruvate,water phosphotransferase | H2O + pyruvate + ATP ⇌ 2 H(+) + AMP + phosphoenolpyruvate + phosphate | intracellular | 2.7.9.2 | DEFDS_1355 | -
citrate hydro-lyase (cis-aconitate-forming) | H2O + cis-aconitate(3-) ⇌ citrate | intracellular | 4.2.1.3, 4.2.1.4 | DEFDS_0679 or DEFDS_0917 or MetaCyc_GJ90_671_MONOMER or MetaCyc_GJ90_909_MONOMER | -
(R)-Methylmalonyl-CoA CoA-carbonylmutase | succinyl-CoA(5-) ⇌ (R)-methylmalonyl-CoA(5-) | intracellular | 5.4.99.2 | DEFDS_1225 or DEFDS_2077 | -
Methylmalonyl-CoA epimerase | (R)-methylmalonyl-CoA(5-) ⇌ (S)-methylmalonyl-CoA(5-) | intracellular | 5.1.99.1 | DEFDS_1935 | -